One subsystem of Lactobacillus plantarum strain RI-208 (Tjmoutinho/Lactobacillus), a genome-scale metabolic model of Lactiplantibacillus plantarum: 3 reactions and 3 genes.
The model file names no subsystems; reactions are grouped by the subsystem or pathway that their identifiers have in BiGG, VMH, KEGG or MetaCyc, so a group may be only a fragment of its pathway.

reaction | equation | compartment | EC | gene rule | PMID
glutamate racemase | L-Glutamate <=> D-Glutamate | cytosol | 5.1.1.3 | 1590_._364_._peg_._2506 or 1590_._364_._peg_._2336 | -
UDP-N-acetylmuramoyl-L-alanine:D-glutamate ligase(ADP-forming) | ATP + D-Glutamate + UDP-N-acetylmuramoyl-L-alanine => ADP + Phosphate + H+ + UDP-N-acetylmuramoyl-L-alanyl-D-glutamate | cytosol | 6.3.2.9 | 1590_._364_._peg_._2346 | -
UDP-N-acetylmuramate:L-alanine ligase (ADP-forming) | ATP + L-Alanine + UDP-MurNAc => ADP + Phosphate + H+ + UDP-N-acetylmuramoyl-L-alanine | cytosol | 6.3.2.8 | - | -

Subsystem: D-Glutamine and D-glutamate metabolism